One subsystem of AGORA 1.03 Acidaminococcus intestini RyC-MR95, a genome-scale metabolic model of Acidaminococcus intestini RyC-MR95: 3 reactions and 2 genes.

reaction | equation | compartment | EC | gene rule | PMID
galactarate dehydratase | D-Galactarate -> 5-Dehydro-4-deoxy-D-glucarate + H2O | cytosol | 4.2.1.42 | 568816.8.peg.1521 | -
glucarate dehydratase | D-glucarate(2-) -> 5-Dehydro-4-deoxy-D-glucarate + H2O | cytosol | 4.2.1.40 | 568816.8.peg.1553 | -
D-glucarate hydro-lyase | D-glucarate(2-) -> 2-Dehydro-3-deoxy-D-glucarate + H2O | cytosol | - | 568816.8.peg.1553 | -

Subsystem: Ascorbate and aldarate metabolism